Path2Models BMID000000140262: Peptidoglycan biosynthesis
Organism: Corynebacterium pseudotuberculosis 3/99-5
15 reactions and 21 genes.
The model assigns no subsystems; reactions are grouped by the KEGG pathway of their KEGG reaction, so a group may be only a fragment of its pathway. Arrows are two-way because the pipeline did not curate directions.

- H(+) + UDP-N-acetylmuramoyl-L-alanyl-D-glutamyl-6-carboxy-L-lysyl-D-alanyl-D-alanine + ADP + phosphate <=> UDP-N-acetylmuramoyl-L-alanyl-D-gamma-glutamyl-meso-2,6-diaminoheptanedioate(4-) + ATP + D-alanyl-D-alanine in the intracellular. UDP-N-acetylmuramoyl-L-alanyl-D-glutamyl-meso-2,6-diaminoheptanedioate:D-alanyl-D-alanine ligase(ADP-forming) (EC 6.3.2.10, 6.3.2.15), encoded by Cp3995_1436 or MetaCyc_GJTM_1474_MONOMER.
- H(+) + D-alanyl-D-alanine + ADP + phosphate <=> 2 D-alanine zwitterion + ATP in the intracellular. D-alanine:D-alanine ligase (ADP-forming) (EC 6.3.2.4), encoded by Cp3995_0929 or MetaCyc_GJTM_956_MONOMER.
- H(+) + ADP + UDP-N-acetyl-alpha-D-muramoyl-L-alanyl-gamma-D-glutamyl-L-lysyl-D-alanyl-D-alanine + phosphate <=> ATP + D-alanyl-D-alanine + UDP-N-acetylmuramoyl-L-alanyl-D-gamma-glutamyl-L-lysine(3-) in the intracellular. UDP-N-acetylmuramoyl-L-alanyl-D-glutamyl-L-lysine:alanyl-D-alanine ligase (ADP-forming) (EC 6.3.2.10), encoded by Cp3995_1436.
- H(+) + ADP + UDP-N-acetylmuramoyl-L-alanyl-D-gamma-glutamyl-L-lysine(3-) + phosphate <=> ATP + L-lysinium(1+) + UDP-N-acetylmuramoyl-L-alanyl-D-glutamate(4-) in the intracellular. UDP-N-acetylmuramoyl-L-alanyl-D-glutamate:L-lysine gamma-ligase (ADP-forming) (EC 6.3.2.7), encoded by MetaCyc_GJTM_1475_MONOMER.
- H(+) + UDP-N-acetylmuramoyl-L-alanyl-D-gamma-glutamyl-meso-2,6-diaminoheptanedioate(4-) + ADP + phosphate <=> ATP + meso-2,6-diaminopimelic acid dizwitterion + UDP-N-acetylmuramoyl-L-alanyl-D-glutamate(4-) in the intracellular. UDP-N-acetylmuramoyl-L-alanyl-D-glutamate:(L)-meso-2,6-diaminoheptanedioate gamma-ligase (ADP-forming) (EC 6.3.2.13), encoded by Cp3995_1437 or MetaCyc_GJTM_1475_MONOMER.
- H(+) + ADP + phosphate + UDP-N-acetylmuramoyl-L-alanyl-D-glutamate(4-) <=> UDP-N-acetylmuramoyl-L-alaninate(3-) + ATP + D-glutamate in the intracellular. UDP-N-acetylmuramoyl-L-alanine:D-glutamate ligase(ADP-forming) (EC 6.3.2.9), encoded by Cp3995_1434 or MetaCyc_GJTM_167_MONOMER or MetaCyc_GJTM_1472_MONOMER.
- H(+) + UDP-N-acetylmuramoyl-L-alaninate(3-) + ADP + phosphate <=> ATP + L-alanine zwitterion + UDP-N-acetyl-alpha-D-muramate in the intracellular. UDP-N-acetylmuramate:L-alanine ligase (ADP-forming) (EC 6.3.2.8), encoded by Cp3995_1430 or MetaCyc_GJTM_1468_MONOMER.
- H(+) + NADH(2-) + UDP-N-acetyl-3-O-(1-carboxylatovinyl)-alpha-D-glucosamine <=> UDP-N-acetyl-alpha-D-muramate + NAD(+) in the intracellular. UDP-N-acetylmuramate:NADP+ oxidoreductase (EC 1.1.1.158), encoded by Cp3995_0257.
- H(+) + UDP-N-acetyl-3-O-(1-carboxylatovinyl)-alpha-D-glucosamine + NADPH <=> NADP(+) + UDP-N-acetyl-alpha-D-muramate in the intracellular. UDP-N-acetylmuramate:NADP+ oxidoreductase (EC 1.1.1.158), encoded by Cp3995_0257 or MetaCyc_GJTM_269_MONOMER.
- H2O + Undecaprenyl diphosphate <=> H(+) + ditrans,octacis-undecaprenyl phosphate + phosphate in the intracellular. undecaprenyl-diphosphate phosphohydrolase (EC 3.6.1.27), encoded by Cp3995_1075 or MetaCyc_GJTM_1107_MONOMER.
- undecaprenyldiphosphonato-N-acetylmuramoyl-L-alanyl-D-gamma-glutamyl-L-lysyl-D-alanyl-D-alanine + UMP(2-) <=> UDP-N-acetyl-alpha-D-muramoyl-L-alanyl-gamma-D-glutamyl-L-lysyl-D-alanyl-D-alanine + ditrans,octacis-undecaprenyl phosphate in the intracellular. UDPMurAc(oyl-L-Ala-D-gamma-Glu-L-Lys-D-Ala-D-Ala):undecaprenyl-phosphate phospho-N-acetylmuramoyl-pentapeptide-transferase (EC 2.7.8.13), encoded by Cp3995_1435.
- UDP-N-acetylmuramoyl-L-alanyl-D-glutamyl-6-carboxy-L-lysyl-D-alanyl-D-alanine + ditrans,octacis-undecaprenyl phosphate <=> N-acetylmuramoyl-L-alanyl-D-glutamyl-meso-2,6-diaminopimelyl-D-alanyl-D-alanine-diphosphoundecaprenol + UMP(2-) in the intracellular. UDP-N-acetylmuramoyl-L-alanyl-gamma-D-glutamyl-meso-2,6-diaminopimeloyl-D-alanyl-D-alanine:undecaprenyl-phosphate phospho-N-acetylmuramoyl-pentapeptide-transferase (EC 2.7.8.13), encoded by Cp3995_1435 or MetaCyc_GJTM_1473_MONOMER.
- H(+) + N-acetylmuramoyl-L-alanyl-D-glutamyl-meso-2,6-diaminopimelyl-D-alanyl-D-alanine-diphosphoundecaprenyl-N-acetylglucosamine + UDP <=> N-acetylmuramoyl-L-alanyl-D-glutamyl-meso-2,6-diaminopimelyl-D-alanyl-D-alanine-diphosphoundecaprenol + UDP-N-acetyl-alpha-D-glucosamine(2-) in the intracellular. UDP-N-acetyl-D-glucosamine:undecaprenyl-diphospho-N-acetylmuramoyl-L-alanyl-gamma-D-glutamyl-meso-2,6-diaminopimeloyl-D-alanyl-D-alanine 4-beta-N-acetylglucosaminlytransferase (EC 2.4.1.227), encoded by Cp3995_1432 or MetaCyc_GJTM_1470_MONOMER.
- UDP-N-acetyl-alpha-D-glucosamine(2-) + phosphoenolpyruvate <=> UDP-N-acetyl-3-O-(1-carboxylatovinyl)-alpha-D-glucosamine + phosphate in the intracellular. Phosphoenolpyruvate:UDP-N-acetyl-D-glucosamine 1-carboxyvinyl-transferase (EC 2.5.1.7), encoded by Cp3995_1743 or MetaCyc_GJTM_1794_MONOMER.
- H(+) + undecaprenyldiphosphonato-N-acetyl-(N-acetylglucosaminyl)muramoyl-L-alanyl-gamma-D-glutamyl-L-lysyl-D-alanyl-D-alanine + UDP <=> undecaprenyldiphosphonato-N-acetylmuramoyl-L-alanyl-D-gamma-glutamyl-L-lysyl-D-alanyl-D-alanine + UDP-N-acetyl-alpha-D-glucosamine(2-) in the intracellular. UDP-N-acetyl-D-glucosamine:N-acetyl-alpha-D-muramyl(oyl-L-Ala-gamma-D-Glu-L-Lys-D-Ala-D-Ala)-diphosphoundecaprenol 4-beta-N-acetylglucosaminlytransferase (EC 2.4.1.227), encoded by Cp3995_1432.